Riboflavin metabolism in Acinetobacter baumannii strain 470.1738
Subsystem of iCN718 strain model 470.1738, a genome-scale metabolic model of Acinetobacter baumannii strain 470.1738. It holds 10 reactions and 8 genes.

- GTP C10H12N5O14P3 + 3 H2O → 2 5 Diamino 6 hydroxy 4 5 phosphoribosylamino pyrimidine C9H14N5O8P + Formate + 2 H+ + Diphosphate in the cytosol. GTP cyclohydrolase II, encoded by ABAYE0096 or ABAYE0379.
- 2 5 Diamino 6 hydroxy 4 5 phosphoribosylamino pyrimidine C9H14N5O8P + H2O + H+ → 5-Amino-6-(5'-phosphoribosylamino)uracil + Ammonium in the cytosol. Diaminohydroxyphosphoribosylaminopyrimidine deaminase, encoded by ABAYE3546.
- 5-Amino-6-(5'-phosphoribosylamino)uracil + H+ + NADPH → 5-Amino-6-(5'-phosphoribitylamino)uracil + NADP+ in the cytosol. 5-amino-6-(5-phosphoribosylamino)uracil reductase (EC 1.1.1.193), encoded by ABAYE3546.
- 5-Amino-6-(5'-phosphoribitylamino)uracil + H2O → 4-(1-D-Ribitylamino)-5-aminouracil + Phosphate in the cytosol. Pyrimidine phosphatase (EC 3.1.3.-, 3.1.3.104), no gene assigned.
- 4-(1-D-Ribitylamino)-5-aminouracil + 3,4-dihydroxy-2-butanone 4-phosphate → 6,7-Dimethyl-8-(1-D-ribityl)lumazine + 2 H2O + Phosphate in the cytosol. Riboflavin synthase (EC 2.5.1.78, 2.5.1.9), encoded by ABAYE0095.
- 2 6,7-Dimethyl-8-(1-D-ribityl)lumazine → 4-(1-D-Ribitylamino)-5-aminouracil + Riboflavin C17H20N4O6 in the cytosol. Riboflavin synthase (EC 2.5.1.9), encoded by ABAYE3544.
- ATP C10H12N5O13P3 + Riboflavin C17H20N4O6 → ADP C10H12N5O10P2 + FMN C17H19N4O9P + H+ in the cytosol. Riboflavin kinase (EC 2.7.1.26), encoded by ABAYE3851.
- ATP C10H12N5O13P3 + FMN C17H19N4O9P + H+ → FAD + Diphosphate in the cytosol. FMN adenylyltransferase (EC 2.7.7.2), encoded by ABAYE3851.
- D-Ribulose 5-phosphate → 3,4-dihydroxy-2-butanone 4-phosphate + Formate + H+ in the cytosol. 3,4-Dihydroxy-2-butanone-4-phosphate synthase (EC 4.1.99.12), encoded by ABAYE0096 or ABAYE2987.
- 5,6-Dimethylbenzimidazole + Nicotinate D-ribonucleotide → N1-(5-Phospho-alpha-D-ribosyl)-5,6-dimethylbenzimidazole + H+ + Nicotinate in the cytosol. Nicotinate-nucleotide dimethylbenzimidazole phosphoribosyltransferase (EC 2.4.2.21), encoded by ABAYE1993.

Genes: ABAYE0096, ABAYE0379, ABAYE3546, ABAYE2987, ABAYE0095, ABAYE3544, ABAYE3851, ABAYE1993